Glycine, serine and threonine metabolism in Acinetobacter baumannii (strain AB0057)
Subsystem of Path2Models BMID000000141096, a genome-scale metabolic model of Acinetobacter baumannii (strain AB0057). It holds 30 reactions and 62 genes.
The model assigns no subsystems; reactions are grouped by the KEGG pathway of their KEGG reaction, so a group may be only a fragment of its pathway. Arrows are two-way because the pipeline did not curate directions.

1. L-2,4-diaminobutyrate:2-oxoglutarate 4-aminotransferase (MNXR30981_i), EC 2.6.1.-, 2.6.1.76
   2-oxoglutarate + L-2,4-diazaniumylbutyrate <=> L-aspartate 4-semialdehyde + L-glutamate  (intracellular)
   Genes: AB57_2881 or MetaCyc_GHQY_2872_MONOMER
   KEGG R06977

2. L-Aspartate-4-semialdehyde:NADP+ oxidoreductase (phosphorylating) (MNXR832_i), EC 1.2.1.11
   H(+) + 4-phosphonato-L-aspartic acid(2-) + NADPH <=> L-aspartate 4-semialdehyde + NADP(+) + phosphate  (intracellular)
   Genes: AB57_0507 or MetaCyc_GHQY_519_MONOMER
   KEGG R02291

3. L-Homoserine:NAD+ oxidoreductase (MNXR3044_i), EC 1.1.1.3
   H(+) + NADH(2-) + L-aspartate 4-semialdehyde <=> L-homoserine zwitterion + NAD(+)  (intracellular)
   Genes: AB57_0328 or AB57_1939
   KEGG R01773

4. ATP:L-homoserine O-phosphotransferase (MNXR3047_i), EC 2.7.1.39
   H(+) + O-phosphonato-L-homoserine(2-) + ADP <=> ATP + L-homoserine zwitterion  (intracellular)
   Genes: AB57_3275 or AB57_3692 or MetaCyc_GHQY_3685_MONOMER
   KEGG R01771

5. L-homoserine:NADP+ oxidoreductase (MNXR3045_i), EC 1.1.1.3
   H(+) + L-aspartate 4-semialdehyde + NADPH <=> L-homoserine zwitterion + NADP(+)  (intracellular)
   Genes: AB57_0328 or AB57_1939 or MetaCyc_GHQY_1938_MONOMER or MetaCyc_GHQY_335_MONOMER
   KEGG R01775

6. p-Cumic alcohol:NADP+ oxidoreductase (MNXR947_i), EC 1.2.1.8
   H2O + betaine aldehyde + NADP(+) <=> 2 H(+) + betaine + NADPH  (intracellular)
   Genes: AB57_1003 or AB57_1171
   KEGG R02566

7. p-cumic alcohol:NAD+ oxidoreductase (MNXR946_i), EC 1.2.1.3, 1.2.1.8
   H2O + betaine aldehyde + NAD(+) <=> 2 H(+) + NADH(2-) + betaine  (intracellular)
   Genes: AB57_1003 or AB57_1171 or MetaCyc_GHQY_1021_MONOMER or MetaCyc_GHQY_1050_MONOMER or MetaCyc_GHQY_1183_MONOMER
   KEGG R02565

8. Trimethylaminoacetate:L-homosysteine S-methyltransferase (MNXR949_i), EC 2.1.1.5
   homocysteine zwitterion + betaine <=> N,N-dimethylglycine zwitterion + L-methionine zwitterion  (intracellular)
   Genes: AB57_0782 or AB57_1048
   KEGG R02821

9. 3-Phospho-D-glycerate:NAD+ 2-oxidoreductase (MNXR4184_i), EC 1.1.1.95
   H(+) + NADH(2-) + 3-phospho-hydroxypyruvate <=> 3-phospho-D-glycerate + NAD(+)  (intracellular)
   Genes: AB57_3607 or MetaCyc_GHQY_3596_MONOMER
   KEGG R01513

10. 2-Phospho-D-glycerate 2,3-phosphomutase (MNXR4195_i), EC 5.4.2.1, 5.4.2.4
   3-phospho-D-glycerate <=> 2-phospho-D-glycerate  (intracellular)
   Genes: AB57_0321 or MetaCyc_GHQY_1843_MONOMER or MetaCyc_GHQY_2202_MONOMER or MetaCyc_GHQY_328_MONOMER
   KEGG R01518

11. ATP:(R)-glycerate 2-phosphotransferase (MNXR2757_i), EC 2.7.1.165, 2.7.1.31
   H(+) + 2-phospho-D-glycerate + ADP <=> D-glycerate + ATP  (intracellular)
   KEGG R08572

12. dihydrolipoylprotein:NAD+ oxidoreductase (MNXR2572_i), EC 1.8.1.4
   H(+) + NADH(2-) + lipoylprotein <=> dihydrolipoylprotein + NAD(+)  (intracellular)
   Genes: AB57_1931 or AB57_3124 or AB57_3436
   KEGG R03815

13. S-aminomethyldihydrolipoylprotein:(6S)-tetrahydrofolate aminomethyltransferase (ammonia-forming) (MNXR55550_i), EC 2.1.2.10
   NH4(+) + dihydrolipoylprotein + (6R)-5,10-methylenetetrahydrofolate <=> (6S)-5,6,7,8-tetrahydrofolate + S(8)-aminomethyldihydrolipoylprotein  (intracellular)
   Genes: AB57_2665
   KEGG R04125

14. 5,10-Methylenetetrahydrofolate:glycine hydroxymethyltransferase (MNXR2619_i), EC 2.1.2.1
   (6R)-5,10-methylenetetrahydrofolate + H2O + glycine <=> L-serine + (6S)-5,6,7,8-tetrahydrofolate  (intracellular)
   Genes: AB57_2665 or MetaCyc_GHQY_2653_MONOMER
   KEGG R00945

15. O-phospho-L-serine phosphohydrolase (MNXR4486_i), EC 3.1.3.2, 3.1.3.26, 3.1.3.3, 3.1.3.8
   H2O + O-phospho-L-serine <=> L-serine + phosphate  (intracellular)
   Genes: AB57_3275 or AB57_3836 or MetaCyc_GHQY_3826_MONOMER or MetaCyc_GHQY_3257_MONOMER
   KEGG R00582

16. L-serine ammonia-lyase (MNXR4812_i), EC 4.2.1.13, 4.3.1.15, 4.3.1.17, 4.3.1.19
   NH4(+) + pyruvate <=> L-serine  (intracellular)
   Genes: AB57_1517 or AB57_2252 or AB57_2823 or AB57_3292 or MetaCyc_GHQY_1526_MONOMER
   KEGG R00220

17. CDP-diacylglycerol:L-serine 3-phosphatidyltransferase (MNXR58187_i), EC 2.7.8.8
   H(+) + CMP + 3-sn-phosphatidyl-L-serine <=> a CDP-diacylglycerol + L-serine  (intracellular)
   Genes: AB57_3469 or MetaCyc_GHQY_3459_MONOMER
   KEGG R01800

18. L-serine hydro-lyase [adding 1-C-(indol-3-yl)glycerol 3-phosphate; L-tryptophan and glyceraldehyde-3-phosphate-forming] (MNXR5139_i), EC 4.2.1.20
   H2O + D-glyceraldehyde 3-phosphate + L-tryptophan zwitterion <=> L-serine + (1S,2R)-1-C-(indol-3-yl)glycerol 3-phosphate(2-)  (intracellular)
   Genes: AB57_1921 or AB57_3373 or AB57_3379 or MetaCyc_GHQY_1920_MONOMER or MetaCyc_GHQY_3356_MONOMER or MetaCyc_GHQY_3361_MONOMER
   KEGG R02722

19. L-Serine:glyoxylate aminotransferase (MNXR5465_i), EC 2.6.1.45
   L-serine + glyoxylate <=> glycine + 3-hydroxypyruvate  (intracellular)
   Genes: AB57_2665
   KEGG R00588

20. R08557 (MNXR1151_i), EC 1.1.1.-, 1.1.1.1, 1.1.99.1
   H(+) + NADH(2-) + betaine aldehyde <=> NAD(+) + choline  (intracellular)
   Genes: AB57_1002
   KEGG R08557

21. choline:acceptor 1-oxidoreductase (MNXR56289_i), EC 1.1.99.1
   choline + an oxidized electron acceptor <=> AH2 + betaine aldehyde  (intracellular)
   Genes: AB57_1002 or MetaCyc_GHQY_1020_MONOMER
   KEGG R01025

22. R08558 (MNXR18214_i), EC 1.1.1.-, 1.1.1.1
   H(+) + betaine aldehyde + NADPH <=> NADP(+) + choline  (intracellular)
   Genes: AB57_1002
   KEGG R08558

23. L-threonine:NAD+ oxidoreductase (MNXR5057_i), EC 1.1.1.103
   2 H(+) + NADH(2-) + L-2-amino-3-oxobutanoate <=> L-threonine zwitterion + NAD(+)  (intracellular)
   KEGG R01465

24. L-threonine ammonia-lyase (2-oxobutanoate-forming) (MNXR5058_i), EC 4.3.1.19
   NH4(+) + 2-oxobutanoate <=> L-threonine zwitterion  (intracellular)
   Genes: AB57_2252 or AB57_2823 or AB57_3292 or MetaCyc_GHQY_2814_MONOMER or MetaCyc_GHQY_2247_MONOMER or MetaCyc_GHQY_3274_MONOMER
   KEGG R00996

25. O-phospho-L-homoserine phosphate-lyase (adding water;L-threonine-forming) (MNXR5064_i), EC 4.2.3.1, 4.2.99.2
   O-phosphonato-L-homoserine(2-) + H2O <=> L-threonine zwitterion + phosphate  (intracellular)
   Genes: AB57_0327 or MetaCyc_GHQY_334_MONOMER
   KEGG R01466

26. 3-Phosphoserine:2-oxoglutarate aminotransferase (MNXR32268_i), EC 2.6.1.52
   2-oxoglutarate + O-phospho-L-serine <=> 3-phospho-hydroxypyruvate + L-glutamate  (intracellular)
   Genes: AB57_3027 or MetaCyc_GHQY_3010_MONOMER
   KEGG R04173

27. ATP:L-aspartate 4-phosphotransferase (MNXR861_i), EC 2.7.2.4
   ATP + L-aspartate(1-) <=> 4-phosphonato-L-aspartic acid(2-) + ADP  (intracellular)
   Genes: AB57_1224 or MetaCyc_GHQY_1235_MONOMER
   KEGG R00480

28. D-serine ammonia-lyase (MNXR4811_i), EC 4.3.1.18
   NH4(+) + pyruvate <=> D-serine zwitterion  (intracellular)
   Genes: AB57_1052 or MetaCyc_GHQY_1067_MONOMER
   KEGG R00221

29. aminoacetone:oxygen oxidoreductase(deaminating) (MNXR314_i), EC 1.4.3.21, 1.4.3.4
   NH4(+) + hydrogen peroxide + methylglyoxal <=> ammonioacetone + H2O + dioxygen  (intracellular)
   Genes: AB57_2189 or MetaCyc_GHQY_2186_MONOMER
   KEGG R02529

30. L-2,4-diaminobutanoate carboxy-lyase (MNXR8729_i), EC 4.1.1.86
   H(+) + L-2,4-diazaniumylbutyrate <=> CO(2) + propane-1,3-diamine  (intracellular)
   Genes: AB57_2880 or MetaCyc_GHQY_2871_MONOMER
   KEGG R07650

Genes: AB57_0321, MetaCyc_GHQY_1843_MONOMER, MetaCyc_GHQY_2202_MONOMER, MetaCyc_GHQY_328_MONOMER, AB57_2881, MetaCyc_GHQY_2872_MONOMER, AB57_1002, MetaCyc_GHQY_1020_MONOMER, AB57_1003, AB57_1171, MetaCyc_GHQY_1021_MONOMER, MetaCyc_GHQY_1050_MONOMER, MetaCyc_GHQY_1183_MONOMER, AB57_3607, MetaCyc_GHQY_3596_MONOMER, AB57_1224, MetaCyc_GHQY_1235_MONOMER, AB57_3027, MetaCyc_GHQY_3010_MONOMER, AB57_3275, AB57_3836, MetaCyc_GHQY_3826_MONOMER, MetaCyc_GHQY_3257_MONOMER, AB57_2665, MetaCyc_GHQY_2653_MONOMER, AB57_2252, AB57_2823, AB57_3292, MetaCyc_GHQY_2814_MONOMER, MetaCyc_GHQY_2247_MONOMER, MetaCyc_GHQY_3274_MONOMER, AB57_0327, MetaCyc_GHQY_334_MONOMER, AB57_0507, MetaCyc_GHQY_519_MONOMER, AB57_1517, MetaCyc_GHQY_1526_MONOMER, AB57_3692, MetaCyc_GHQY_3685_MONOMER, AB57_0328, AB57_1939, MetaCyc_GHQY_1938_MONOMER, MetaCyc_GHQY_335_MONOMER, AB57_1052, MetaCyc_GHQY_1067_MONOMER, AB57_2189, MetaCyc_GHQY_2186_MONOMER, AB57_1931, AB57_3124, AB57_3436, AB57_3469, MetaCyc_GHQY_3459_MONOMER, AB57_1921, AB57_3373, AB57_3379, MetaCyc_GHQY_1920_MONOMER, MetaCyc_GHQY_3356_MONOMER, MetaCyc_GHQY_3361_MONOMER, AB57_2880, MetaCyc_GHQY_2871_MONOMER, AB57_0782, AB57_1048